Path2Models BMID000000142332: Ether lipid metabolism
Organism: Helicobacter pylori XZ274
4 reactions and 1 gene.
The model assigns no subsystems; reactions are grouped by the KEGG pathway of their KEGG reaction, so a group may be only a fragment of its pathway. Arrows are two-way because the pipeline did not curate directions.

1. Plasmanylcholine 2-acylhydrolase, EC 3.1.1.4
   1-alkyl-sn-glycero-3-phosphocholine + fatty acid anion <-> 2-acyl-1-alkyl-sn-glycero-3-phosphocholine + H2O  (intracellular)
   Genes: MWE_1025

2. Acyl-CoA:1-alkyl-sn-glycero-3-phosphocholine O-acyltransferase, EC 2.3.1.23, 2.3.1.63
   1-alkyl-sn-glycero-3-phosphocholine + acyl-CoA <-> CoA + 2-acyl-1-alkyl-sn-glycero-3-phosphocholine  (intracellular)
   Genes: MWE_1025

3. Plasmenylethanolamine 2-acylhydrolase, EC 3.1.1.4
   1-(alk-1-enyl)-sn-glycero-3-phosphoethanolamine + fatty acid anion <-> 1-(alk-1-enyl)-2-acyl-sn-glycero-3-phosphoethanolamine + H2O  (intracellular)
   Genes: MWE_1025

4. Acyl-CoA:1-alkenylglycerophosphoethanolamine O-acyltransferase, EC 2.3.1.121
   CoA + 1-(alk-1-enyl)-2-acyl-sn-glycero-3-phosphoethanolamine <-> acyl-CoA + 1-(alk-1-enyl)-sn-glycero-3-phosphoethanolamine  (intracellular)
   Genes: MWE_1025